One subsystem of SRR9274623.asm1 (Gibbons-Lab/2021_microbiome_course_data), a genome-scale metabolic model of an organism or community that the file does not name: 4 reactions and 3 genes.
The model file names no subsystems; reactions are grouped by the subsystem or pathway that their identifiers have in BiGG, VMH, KEGG or MetaCyc, so a group may be only a fragment of its pathway.

1. 2-dehydro-3-deoxy-phosphogluconate aldolase, EC 4.1.3.16, 4.1.3.42
   4 Hydroxy 2 oxoglutarate <-> Glyoxylate + Pyruvate  (cytosol)

2. Glyoxylate oxidase
   Glyoxylate + H2O + NAD+ -> 2 H+ + NADH + Oxalate  (cytosol)
   Genes: k141_23_112

3. Serine-glyoxilate aminotransferase, EC 2.6.1.45
   Glyoxylate + L-Serine <-> Glycine + Hydroxypyruvate  (cytosol)

4. (3R)-3-Hydroxybutanoyl-CoA hydro-lyase, EC 4.2.1.55
   (R)-3-Hydroxybutyryl-CoA <-> Crotonoyl-CoA + H2O  (cytosol)
   Genes: k141_5_78 or k141_5_79

Subsystem: Glyoxylate and dicarboxylate metabolism